Path2Models BMID000000142826: Citrate cycle (TCA cycle)
Organism: Enterococcus faecalis (strain 62)
13 reactions and 19 genes.
The model assigns no subsystems; reactions are grouped by the KEGG pathway of their KEGG reaction, so a group may be only a fragment of its pathway. Arrows are two-way because the pipeline did not curate directions.

reaction | equation | compartment | EC | gene rule | PMID
MNXR35686_i: Succinate:ubiquinone oxidoreductase | succinate(2-) + Ubiquinone <-> Ubiquinol + fumarate(2-) | intracellular | 1.3.5.1 | EF62_2728 | -
MNXR59103_i: pyruvate:thiamin diphosphate acetaldehydetransferase (decarboxylating) | H(+) + H(+) + pyruvate + Thiamine diphosphate <-> CO(2) + 2-Hydroxyethyl-ThPP | intracellular | 1.2.4.1, 2.2.1.6, 4.1.1.1 | EF62_1804 or EF62_1805 or EF62_1657 or EF62_1806 or EF62_1807 or EF62_2039 | -
MNXR59470_i: R03270 | H(+) + [Dihydrolipoyllysine-residue acetyltransferase] S-acetyldihydrolipoyllysine + Thiamine diphosphate <-> 2-Hydroxyethyl-ThPP + Enzyme N6-(lipoyl)lysine | intracellular | 1.2.4.1 | EF62_1804 or EF62_1805 or EF62_1806 or EF62_1807 or EF62_2039 | -
MNXR60456_i: enzyme N6-(dihydrolipoyl)lysine:NAD+ oxidoreductase | H(+) + NADH(2-) + Enzyme N6-(lipoyl)lysine <-> dihydrolipoylprotein + NAD(+) | intracellular | 1.8.1.4 | EF62_1807 or EF62_2039 or EF62_2036 or EF62_2037 or EF62_2038 or EF62_1804 or EF62_1805 or EF62_1806 | -
MNXR15075_i: acetyl-CoA:enzyme N6-(dihydrolipoyl)lysine S-acetyltransferase | dihydrolipoylprotein + acetyl-CoA(4-) <-> CoA + [Dihydrolipoyllysine-residue acetyltransferase] S-acetyldihydrolipoyllysine | intracellular | 2.3.1.12 | EF62_1806 or EF62_1804 or EF62_1805 or EF62_1807 or EF62_2039 | -
MNXR15076_i: succinyl-CoA:enzyme N6-(dihydrolipoyl)lysine S-succinyltransferase | dihydrolipoylprotein + succinyl-CoA(5-) <-> CoA + [Dihydrolipoyllysine-residue succinyltransferase] S-succinyldihydrolipoyllysine | intracellular | 2.3.1.61 | EF62_1807 or EF62_2039 | -
MNXR59473_i: R03316 | [Dihydrolipoyllysine-residue succinyltransferase] S-succinyldihydrolipoyllysine + Thiamine diphosphate <-> 3-Carboxy-1-hydroxypropyl-ThPP + Enzyme N6-(lipoyl)lysine | intracellular | 1.2.4.2 | EF62_1807 or EF62_2039 | -
MNXR59171_i: R00621 | 2 H(+) + 2-oxoglutarate + Thiamine diphosphate <-> CO(2) + 3-Carboxy-1-hydroxypropyl-ThPP | intracellular | 1.2.4.2 | EF62_1807 or EF62_2039 | -
MNXR56605_i: pyruvate:ferredoxin 2-oxidoreductase (CoA-acetylating) | H(+) + CO(2) + reduced ferredoxin + acetyl-CoA(4-) <-> CoA + oxidized ferredoxin + pyruvate | intracellular | 1.2.7.-, 1.2.7.1 | EF62_1804 or EF62_1805 or EF62_1806 or EF62_1807 or EF62_1995 or EF62_2039 or EF62_2458 or EF62_2730 | -
MNXR3972_i: 2-oxoglutarate:ferredoxin oxidoreductase (decarboxylating) | 2 H(+) + CO(2) + 2 reduced ferredoxin + succinyl-CoA(5-) <-> CoA + 2 oxidized ferredoxin + 2-oxoglutarate | intracellular | 1.2.7.3 | EF62_1807 or EF62_2039 | -
MNXR4112_i: Pyruvate:carbon-dioxide ligase (ADP-forming) | pyruvate + ATP + bicarbonate <-> H(+) + oxaloacetate + ADP + phosphate | intracellular | 6.4.1.1 | EF62_2675 or EF62_0376 or EF62_0383 | -
MNXR1298_i: acetyl-CoA:oxaloacetate C-acetyltransferase (thioester-hydrolysing) | H2O + acetyl-CoA(4-) + oxaloacetate <-> H(+) + CoA + citrate | intracellular | 2.3.3.1, 2.3.3.3, 4.1.3.7 | EF62_0378 or EF62_0379 or EF62_0380 | -
MNXR389_i: acetyl-CoA:oxaloacetate C-acetyltransferase [(pro-S)-carboxymethyl-forming, ADP-phosphorylating] | CoA + citrate + ATP <-> acetyl-CoA(4-) + oxaloacetate + ADP + phosphate | intracellular | 2.3.3.8, 4.1.3.6 | EF62_0378 or EF62_0379 or EF62_0380 | -

Genes: EF62_1804, EF62_1805, EF62_1657, EF62_1806, EF62_1807, EF62_2039, EF62_2036, EF62_2037, EF62_2038, EF62_2675, EF62_0376, EF62_0383, EF62_1995, EF62_2458, EF62_2730, EF62_2728, EF62_0378, EF62_0379, EF62_0380